L-lyxose degradation in an organism or community that the file does not name
Subsystem of metaCyc (sthiele/pyasp), a genome-scale metabolic model of an organism or community that the file does not name. It holds 3 reactions.
The model file names no subsystems; reactions are grouped by the subsystem or pathway that their identifiers have in BiGG, VMH, KEGG or MetaCyc, so a group may be only a fragment of its pathway.

- beta-L-lyxopyranose: C5H10O5 <=> L-xylulose: C5H10O5 in the CCO-CYTOSOL. LYXISOM-RXN, no gene assigned.
- L-xylulose: C5H10O5 + ATP: C10H13N5O13P3 <=> 2 H+: H + L-xylulose-5-phosphate: C5H9O8P + ADP: C10H12N5O10P2 in the CCO-CYTOSOL. ATP:L-xylulose 5-phosphotransferase, no gene assigned.
- L-xylulose-5-phosphate: C5H9O8P <=> L-ribulose-5-phosphate: C5H9O8P in the CCO-CYTOSOL. L-ribulose-5-phosphate 3-epimerase, no gene assigned.